One subsystem of C_beijerinckii_791 (DriesClose/Validation-PaRMMoSaHN), a genome-scale metabolic model of an organism or community that the file does not name: 5 reactions and 1 gene.

- H2O + Ethylene oxide => 1,2-Ethanediol in the cytosol. ethylene oxide hydrolase (EC 3.3.2.10), encoded by HFBJIN_19715. KEGG R05842; MetaNetX MNXR109878.
- H2O + 14,15-EET <=> 14,15-DHET in the cytosol. 14,15-EET hydrolase (EC 3.3.2.10), encoded by HFBJIN_19715. KEGG R07108; MetaNetX MNXR110816.
- H2O + 11,12-EET <=> 11,12-DHET in the cytosol. 11,12-EET hydrolase (EC 3.3.2.10), encoded by HFBJIN_19715. KEGG R07109; MetaNetX MNXR110817.
- H2O + 8,9-EET <=> 8,9-DHET in the cytosol. 8,9-EET hydrolase (EC 3.3.2.10), encoded by HFBJIN_19715. KEGG R07110; MetaNetX MNXR110818.
- H2O + 5,6-EET <=> 5,6-DHET in the cytosol. 5,6-EET hydrolase (EC 3.3.2.10), encoded by HFBJIN_19715. KEGG R07111; MetaNetX MNXR110819.

Subsystem: docosahexaenoate metabolites biosynthesis